Generated from BioCyc Pathway/Genome Database (SystemsBioinformatics/pub-data), a genome-scale metabolic model of Pseudomonas putida KT2440: subsystems with one or two reactions (part 2 of 2)

menaquinol-8 biosynthesis
1. S-adenosylmethione:2-demthylmenaquinole methyltransferase (menaquinone 8), EC 2.1.1.163
   demethylmenaquinol-8 + S-adenosyl-L-methionine => menaquinol-8 + S-adenosyl-L-homocysteine + H+  (CCO-CYTOSOL)
   Genes: PP_5011
   Note: BIOCYC: ADOMET-DMK-METHYLTRANSFER-RXN

PWY-7761, PYRIDNUCSYN-PWY, PWY-5653
1. ATP:nicotinamide-nucleotide adenylyltransferase, EC 2.7.7.18
   beta-nicotinate D-ribonucleotide + ATP + H+ => nicotinate adenine dinucleotide + diphosphate  (CCO-CYTOSOL)
   Genes: PP_4810
   Note: BIOCYC: NICONUCADENYLYLTRAN-RXN
2. Deamido-NAD+:L-glutamine amido-ligase (AMP-forming), EC 6.3.5.1
   nicotinate adenine dinucleotide + L-glutamine + ATP + H2O => L-glutamate + AMP + NAD+ + diphosphate + H+  (CCO-CYTOSOL)
   Genes: PP_4869
   Note: BIOCYC: NAD-SYNTH-GLN-RXN

PWY-7098, PWY-7097
1. 1.2.1.67-RXN
   vanillin + NAD+ + H2O => vanillate + NADH + 2 H+  (CCO-CYTOSOL)
   Genes: PP_3357
   Note: BIOCYC: 1.2.1.67-RXN

menaquinol-6 biosynthesis
1. RXN-9220, EC 2.1.1.163
   demethylmenaquinol-6 + S-adenosyl-L-methionine => menaquinol-6 + S-adenosyl-L-homocysteine + H+  (CCO-CYTOSOL)
   Genes: PP_5011
   Note: BIOCYC: RXN-9220

PWY-7183, PWY-7208, PWY-7194
1. UMP:pyrophosphate phosphoribosyltransferase, EC 2.4.2.9
   uracil + 5-phospho-alpha-D-ribose 1-diphosphate => UMP + diphosphate  (CCO-CYTOSOL)
   Genes: (PP_0746) or (PP_4997)
   Note: BIOCYC: URACIL-PRIBOSYLTRANS-RXN

di-trans,poly-cis-undecaprenyl phosphate biosynthesis
1. di-trans,poly-cis-Decaprenyl-diphosphate:isopentenyl-diphosphate, EC 2.5.1.31
   (2E,6E)-farnesyl diphosphate + 8 isopentenyl diphosphate => di-trans,octa-cis-undecaprenyl diphosphate + 8 diphosphate  (CCO-CYTOSOL)
   Genes: PP_1595
   Note: BIOCYC: RXN-8999
2. Undecaprenyl-diphosphate phosphohydrolase, EC 3.6.1.27
   di-trans,octa-cis-undecaprenyl diphosphate + H2O => di-trans,octa-cis-undecaprenyl phosphate + phosphate + H+  (CCO-CYTOSOL)
   Genes: PP_2862
   Note: BIOCYC: UNDECAPRENYL-DIPHOSPHATASE-RXN

S-adenosyl-L-methionine cycle II
1. S-Adenosyl-L-homocysteine hydrolase, EC 3.3.1.1
   S-adenosyl-L-homocysteine + H2O => L-homocysteine + adenosine  (CCO-CYTOSOL)
   Genes: PP_4976
   Note: BIOCYC: ADENOSYLHOMOCYSTEINASE-RXN

PWY-5041, SAM-PWY, PWY-6151
1. ATP:L-methione S-adenosyltransferase, EC 2.5.1.6
   L-methionine + ATP + H2O => S-adenosyl-L-methionine + phosphate + diphosphate  (CCO-CYTOSOL)
   Genes: PP_4967
   Note: BIOCYC: S-ADENMETSYN-RXN

4-amino-2-methyl-5-diphosphomethylpyrimidine biosynthesis
1. 5-amino-1-(5-phospho-D-ribosyl)imidazole formate-lyase (decarboxylating, 4-amino-2-methyl-5-phosphomethylpyrimidine-forming), EC 4.1.99.17
   5-amino-1-(5-phospho-beta-D-ribosyl)imidazole + S-adenosyl-L-methionine => 4-amino-2-methyl-5-(phosphooxymethyl)pyrimidine + carbon monoxide + formate + L-methionine + 5'-deoxyadenosine + 3 H+  (CCO-CYTOSOL)
   Genes: PP_4922
   Note: BIOCYC: PYRIMSYN1-RXN
2. ATP:4-amino-2-methyl-5-phosphomethylpyrimidine phosphotransferase, EC 2.7.4.7
   4-amino-2-methyl-5-(phosphooxymethyl)pyrimidine + ATP => 4-amino-2-methyl-5-(diphosphomethyl)pyrimidine + ADP  (CCO-CYTOSOL)
   Genes: PP_4782
   Note: BIOCYC: PYRIMSYN3-RXN

L-proline degradation I
1. RXN-14903-PRO/UBIQUINONE-8//L-DELTA1-PYRROLINE_5-CARBOXYLATE/CPD-9956/PROTON.67., EC 1.5.5.2
   L-proline [CCO-IN] + ubiquinone-8 [CCO-OUT-CCO-IN] => (S)-1-pyrroline-5-carboxylate [CCO-IN] + H+ [CCO-IN] + ubiquinol-8 [CCO-OUT-CCO-IN]
   Genes: PP_4947
   Note: BIOCYC: RXN-14903
2. L-Glutamate 5-semialdehyde:NAD+ oxidoreductase, EC 1.2.1.88
   L-glutamate-5-semialdehyde + NAD+ + H2O => L-glutamate + NADH + 2 H+  (CCO-CYTOSOL)
   Genes: PP_4947
   Note: BIOCYC: RXN-14116

proline to cytochrome bo oxidase electron transfer
1. RXN0-7008-PRO/UBIQUINONE-8//L-DELTA1-PYRROLINE_5-CARBOXYLATE/CPD-9956/PROTON.67., EC 1.5.5.2
   L-proline [CCO-IN] + ubiquinone-8 [CCO-OUT-CCO-IN] => (S)-1-pyrroline-5-carboxylate [CCO-IN] + H+ [CCO-IN] + ubiquinol-8 [CCO-OUT-CCO-IN]
   Genes: PP_4947
   Note: BIOCYC: RXN0-7008

PROUT-PWY, PROSYN-PWY, PWY-3341
1. L-glutamate 5-semialdehyde dehydratase (spontaneous)
   (S)-1-pyrroline-5-carboxylate + H2O + H+ <=> L-glutamate-5-semialdehyde  (CCO-CYTOSOL)
   Note: BIOCYC: SPONTPRO-RXN

PWY-5886, TYRFUMCAT-PWY
1. L-Tyrosine:2-oxoglutarate aminotransferase, EC 2.6.1.5, 2.6.1.57
   L-tyrosine + 2-oxoglutarate <=> 4-hydroxyphenylpyruvate + L-glutamate  (CCO-CYTOSOL)
   Genes: (PP_4692) or (PP_1972)
   Note: BIOCYC: TYROSINE-AMINOTRANSFERASE-RXN

KDOSYN-PWY, KDO-NAGLIPASYN-PWY
1. 3-deoxy-D-manno-octulosonic acid transferase, EC 2.4.99.12
   lipid IVA + CMP-3-deoxy-beta-D-manno-octulosonate => alpha-Kdo-(2->6)-lipid IVA + CMP + H+  (CCO-CYTOSOL)
   Genes: PP_4928
   Note: BIOCYC: KDOTRANS-RXN
2. 3-deoxy-D-manno-octulosonic acid transferase, EC 2.4.99.13
   alpha-Kdo-(2->6)-lipid IVA + CMP-3-deoxy-beta-D-manno-octulosonate => alpha-Kdo-(2->4)-alpha-Kdo-(2->6)-lipid IVA + CMP + H+  (CCO-CYTOSOL)
   Genes: PP_4928
   Note: BIOCYC: KDOTRANS2-RXN

HOMOSERSYN-PWY, PWY-3001, THRESYN-PWY, PWY-5345
1. HOMOSERDEHYDROG-RXN-HOMO-SER/NAD//L-ASPARTATE-SEMIALDEHYDE/NADH/PROTON.51., EC 1.1.1.3
   L-aspartate-semialdehyde + NADH + H+ => L-homoserine + NAD+  (CCO-CYTOSOL)
   Genes: (PP_0664) or (PP_1470)
   Note: BIOCYC: HOMOSERDEHYDROG-RXN
2. HOMOSERDEHYDROG-RXN-HOMO-SER/NADP//L-ASPARTATE-SEMIALDEHYDE/NADPH/PROTON.53., EC 1.1.1.3
   NADPH + L-aspartate-semialdehyde + H+ => L-homoserine + NADP+  (CCO-CYTOSOL)
   Genes: (PP_0664) or (PP_1470)
   Note: BIOCYC: HOMOSERDEHYDROG-RXN

thiosulfate disproportionation IV (rhodanese)
1. thiosulfate:cyanide sulfurtranserase, EC 2.8.1.1
   hydrogen cyanide + thiosulfate => thiocyanate + sulfite + 2 H+  (CCO-CYTOSOL)
   Genes: (PP_0398) or (PP_4907)
   Note: BIOCYC: THIOSULFATE-SULFURTRANSFERASE-RXN

PWY-2361, PWY-5431, PWY-5417, PWY0-321
1. Succinyl-CoA:acetyl-CoA C-acyltransferase, EC 2.3.1.174
   3-oxoadipyl-CoA + CoA => succinyl-CoA + acetyl-CoA  (CCO-CYTOSOL)
   Genes: (PP_1377) or (PP_2137) or (PP_3280)
   Note: BIOCYC: RXN-3641

PWY-7194, PWY-7195
1. Cytosine aminohydrolase, EC 3.5.4.1
   cytosine + H2O + H+ => uracil + ammonium  (CCO-CYTOSOL)
   Genes: PP_3189
   Note: BIOCYC: CYTDEAM-RXN

CATECHOL-ORTHO-CLEAVAGE-PWY, PWY-5417, PROTOCATECHUATE-ORTHO-CLEAVAGE-PWY, PWY-5431
1. 3-OXOADIPATE-ENOL-LACTONASE-RXN, EC 3.1.1.24
   (4,5-dihydro-5-oxofuran-2-yl)-acetate + H2O => 3-oxoadipate + H+  (CCO-CYTOSOL)
   Genes: PP_1380
   Note: BIOCYC: 3-OXOADIPATE-ENOL-LACTONASE-RXN

benzoate degradation I (aerobic)
1. benzoate 1,2-dioxygenase, EC 1.14.12.10
   benzoate + NADH + oxygen + H+ => 3,5-cyclohexadiene-1,2-diol-1-carboxylate + NAD+  (CCO-CYTOSOL)
   Genes: (PP_3161) or (PP_3162) or (PP_3163)
   Note: BIOCYC: BENZOATE-12-DIOXYGENASE-RXN
2. 1.3.1.25-RXN
   3,5-cyclohexadiene-1,2-diol-1-carboxylate + NAD+ => catechol + CO2 + NADH  (CCO-CYTOSOL)
   Genes: PP_3164
   Note: BIOCYC: 1.3.1.25-RXN

paraoxon degradation
1. rxn03837, EC 3.1.8.1
   paraoxon + H2O => diethylphosphate + 4-nitrophenol + 2 H+  (CCO-CYTOSOL)
   Genes: PP_5654
   Note: BIOCYC: RXN-8746

L-serine degradation
1. L-Serine hydro-lyase (deaminating)
   L-serine => 2-aminoprop-2-enoate + H2O  (CCO-CYTOSOL)
   Genes: (PP_2930) or (PP_0297) or (PP_0987) or (PP_3144)
   Note: BIOCYC: RXN-15125

methyl parathion degradation
1. RXN-8743, EC 3.1.8.1
   methyl parathion + H2O => dimethylthiophosphate + 4-nitrophenol + 2 H+  (CCO-CYTOSOL)
   Genes: PP_5654
   Note: BIOCYC: RXN-8743

UDP-alpha-D-galactose biosynthesis
1. UDPglucose 4-epimerase, EC 5.1.3.2
   UDP-alpha-D-glucose <=> UDP-alpha-D-galactose  (CCO-CYTOSOL)
   Genes: PP_3129
   Note: BIOCYC: UDPGLUCEPIM-RXN

parathion degradation
1. rxn03721, EC 3.1.8.1
   parathion + H2O => diethylthiophosphate + 4-nitrophenol + 2 H+  (CCO-CYTOSOL)
   Genes: PP_5654
   Note: BIOCYC: ARYLDIALKYL-PHOSPHATASE-RXN
2. rxn03782, EC 3.13.1.-
   diethylthiophosphate + H2O => diethylphosphate + hydrogen sulfide  (CCO-CYTOSOL)
   Note: BIOCYC: PHOSPHO-DETHIO-RXN

PWY-6163, ARO-PWY, QUINATEDEG-PWY
1. 3-DEHYDROQUINATE-DEHYDRATASE-RXN, EC 4.2.1.10
   3-dehydroquinate => 3-dehydroshikimate + H2O  (CCO-CYTOSOL)
   Genes: (PP_0560) or (PP_2407) or (PP_3003)
   Note: BIOCYC: 3-DEHYDROQUINATE-DEHYDRATASE-RXN

L-arginine biosynthesis II (acetyl cycle)
1. N2-Acetyl-L-ornithine:L-glutamate N-acetyltransferase, EC 2.3.1.35
   N-acetyl-L-ornithine + L-glutamate => N-acetyl-L-glutamate + L-ornithine  (CCO-CYTOSOL)
   Genes: PP_1346
   Note: BIOCYC: GLUTAMATE-N-ACETYLTRANSFERASE-RXN

peptidoglycan biosynthesis I (meso-diaminopimelate containing)
1. UDPMurAc(oyl-L-Ala-D-gamma-Glu-L-Lys-D-Ala-D-Ala):undecaprenyl-, EC 2.7.8.13
   di-trans,octa-cis-undecaprenyl phosphate + UDP-N-acetyl-alpha-D-muramoyl-L-alanyl-gamma-D-glutamyl-meso-2,6-diaminopimeloyl-D-alanyl-D-alanine => UMP + undecaprenyldiphospho-N-acetylmuramoyl-L-alanyl-gamma-D-glutamyl-meso-2,6-diaminopimeloyl-D-alanyl-D-alanine  (CCO-CYTOSOL)
   Genes: PP_1334
   Note: BIOCYC: PHOSNACMURPENTATRANS-RXN
2. UDP-N-acetyl-D-glucosamine:N-acetylmuramoyl-L-alanyl-D-glutamyl-meso-2,6-diaminopimelyl-D-alanyl-D-alanine-diphosphoundecaprenol 4-beta-N-acetylglucosaminlytransferase, EC 2.4.1.227
   undecaprenyldiphospho-N-acetylmuramoyl-L-alanyl-gamma-D-glutamyl-meso-2,6-diaminopimeloyl-D-alanyl-D-alanine + UDP-N-acetyl-alpha-D-glucosamine => ditrans,octacis-undecaprenyldiphospho-[(N-acetyl-beta-D-glucosaminyl)-(1,4)-]-N-acetyl-alpha-D-muramoyl-L-alanyl-gamma-D-glutamyl-meso-2,6-diaminopimeloyl-D-alanyl-D-alanine + UDP + H+  (CCO-CYTOSOL)
   Genes: PP_1337
   Note: BIOCYC: NACGLCTRANS-RXN

lipoate biosynthesis and incorporation I
1. LipB, EC 2.3.1.181
   a [lipoyl-carrier protein]-L-lysine + an octanoyl-[acp] => a [lipoyl-carrier protein] N6-octanoyl-L-lysine + a soluble [acyl-carrier protein] + H+  (CCO-CYTOSOL)
   Genes: PP_4801
   Note: BIOCYC: RXN0-947
2. LS, EC 2.8.1.8
   an [Fe-S] cluster scaffold protein carrying a [4Fe-4S]+2 cluster + a [lipoyl-carrier protein] N6-octanoyl-L-lysine + 2 S-adenosyl-L-methionine + 6 a reduced ferredoxin [iron-sulfur] cluster + 6 H+ => an [Fe-S] cluster scaffold protein + 2 sulfide(2-) + a [lipoyl-carrier protein] N6-dihydrolipoyl-L-lysine + 4 Fe2+ + 2 L-methionine + 2 5'-deoxyadenosine + 6 an oxidized ferredoxin [iron-sulfur] cluster  (CCO-CYTOSOL)
   Genes: PP_4800
   Note: BIOCYC: RXN0-949

PWY-5280, PWY-5283
1. RXN-14724, EC 2.8.3.13
   glutarate + succinyl-CoA => glutaryl-CoA + succinate  (CCO-CYTOSOL)
   Note: BIOCYC: RXN-14724

thiamine diphosphate biosynthesis I (E. coli)
1. thiamin phosphate synthase, EC 2.5.1.3
   4-amino-2-methyl-5-(diphosphomethyl)pyrimidine + 2-[(2R,5Z)-2-carboxy-4-methylthiazol-5(2H)-ylidene]ethyl phosphate + 2 H+ => thiamine phosphate + CO2 + diphosphate  (CCO-CYTOSOL)
   Genes: (PP_1348) or (PP_4783)
   Note: BIOCYC: RXN-12611

thiamine diphosphate biosynthesis II (Bacillus)
1. 2-methyl-4-amino-5-hydroxymethylpyrimidine-diphosphate:2-(2-carboxy-4-methylthiazol-5-yl)ethyl phosphate 2-methyl-4-aminopyrimidine-5-methenyltransferase, EC 2.5.1.3
   2-(2-carboxy-4-methylthiazol-5-yl)ethyl phosphate + 4-amino-2-methyl-5-(diphosphomethyl)pyrimidine + 2 H+ => thiamine phosphate + CO2 + diphosphate  (CCO-CYTOSOL)
   Genes: (PP_1348) or (PP_4783)
   Note: BIOCYC: RXN-12610

acrylonitrile degradation I
1. acrylamide hydro-lyase, EC 4.2.1.84
   acrylonitrile + H2O => acrylamide  (CCO-CYTOSOL)
   Note: BIOCYC: R310-RXN
2. AMID5, EC 3.5.1.4
   acrylamide + H2O => acrylate + ammonium  (CCO-CYTOSOL)
   Genes: PP_5629
   Note: BIOCYC: R311-RXN

UDP-alpha-D-glucuronate biosynthesis (from UDP-glucose)
1. UDPglucose:NAD+ oxidoreductase, EC 1.1.1.22
   UDP-alpha-D-glucose + 2 NAD+ + H2O => UDP-alpha-D-glucuronate + 2 NADH + 3 H+  (CCO-CYTOSOL)
   Genes: PP_2926
   Note: BIOCYC: UGD-RXN

L-methionine degradation II
1. L-methionine methanethiol-lyase
   L-methionine => methanethiol + (2Z)-2-aminobut-2-enoate + H+  (CCO-CYTOSOL)
   Genes: PP_1308
   Note: BIOCYC: RXN-14301

vanillin and vanillate degradation I
1. RXN-2-VANILLATE/CPD-1301//3-4-DIHYDROXYBENZOATE/CPD-1302.51., EC 2.1.1.341
   vanillate + tetrahydropteroyl tri-L-glutamate => protocatechuate + 5-methyltetrahydropteroyl tri-L-glutamate  (CCO-CYTOSOL)
   Genes: (PP_3736) or (PP_3737)
   Note: BIOCYC: RXN-2

glycogen biosynthesis I (from ADP-D-Glucose)
1. ATP:alpha-D-glucose-1-phosphate adenyltransferase, EC 2.7.7.27
   alpha-D-glucopyranose 1-phosphate + ATP + H+ => ADP-alpha-D-glucose + diphosphate  (CCO-CYTOSOL)
   Note: BIOCYC: GLUC1PADENYLTRANS-RXN

D-glucarate degradation II
1. D-Glucarate hydro-lyase, EC 4.2.1.40
   D-glucarate => 5-dehydro-4-deoxy-D-glucarate + H2O  (CCO-CYTOSOL)
   Genes: PP_4757
   Note: BIOCYC: GLUCARDEHYDRA-RXN

PWY-5340, SO4ASSIM-PWY, SULFATE-CYS-PWY, PWY-5345
1. ATP:sulfate adenylyltransferase, EC 2.7.7.4
   sulfate + ATP + H+ => adenosine 5'-phosphosulfate + diphosphate  (CCO-CYTOSOL)
   Genes: (PP_1303) or (PP_1304)
   Note: BIOCYC: SULFATE-ADENYLYLTRANS-RXN
2. ATP:adenylylsulfate 3'-phosphotransferase, EC 2.7.1.25
   adenosine 5'-phosphosulfate + ATP => 3'-phosphoadenylyl-sulfate + ADP + H+  (CCO-CYTOSOL)
   Genes: PP_1304
   Note: BIOCYC: ADENYLYLSULFKIN-RXN

NAD biosynthesis from 2-amino-3-carboxymuconate semialdehyde
1. rxn02989
   aminocarboxymuconate semialdehyde => quinolinate + H2O  (CCO-CYTOSOL)
   Note: BIOCYC: RXN-5721

urea degradation II
1. Urea amidohydrolase, EC 3.5.1.5
   urea + H2O + 2 H+ => 2 ammonium + CO2  (CCO-CYTOSOL)
   Genes: (PP_2843) or (PP_2844) or (PP_2845)
   Note: BIOCYC: UREASE-RXN

PWY0-1313, PWY66-21
1. Acetate:CoA ligase (AMP-forming), EC 6.2.1.1
   ATP + acetate + CoA => AMP + diphosphate + acetyl-CoA  (CCO-CYTOSOL)
   Genes: (PP_4487) or (PP_4702)
   Note: BIOCYC: ACETATE--COA-LIGASE-RXN

PWY-6497, PWY-6499, PWY-5159, PWY-6501, PWY-6486
1. 25-DIOXOVALERATE-DEHYDROGENASE-RXN, EC 1.2.1.26
   2,5-dioxopentanoate + NADP+ + H2O => NADPH + 2-oxoglutarate + 2 H+  (CCO-CYTOSOL)
   Genes: (PP_1256) or (PP_3602) or (PP_2585)
   Note: BIOCYC: 25-DIOXOVALERATE-DEHYDROGENASE-RXN

cyclopropane fatty acid (CFA) biosynthesis
1. 2.1.1.79-RXN
   a [phospholipid] olefinic fatty acid + S-adenosyl-L-methionine => a [phospholipid] cyclopropane fatty acid + S-adenosyl-L-homocysteine + H+  (CCO-CYTOSOL)
   Genes: PP_2734
   Note: BIOCYC: 2.1.1.79-RXN

PWY-7227, PWY-7229
1. ADPREDUCT-RXN, EC 1.17.4.1
   a reduced thioredoxin + ADP => an oxidized thioredoxin + dADP + H2O  (CCO-CYTOSOL)
   Genes: (PP_1177) or (PP_1179)
   Note: BIOCYC: ADPREDUCT-RXN
2. ATP:nucleoside-diphosphate phosphatransferase, EC 2.7.4.6
   dADP + ATP => dATP + ADP  (CCO-CYTOSOL)
   Genes: PP_0849
   Note: BIOCYC: DADPKIN-RXN

PWY-7226, PWY-7228
1. GDPREDUCT-RXN, EC 1.17.4.1
   GDP + a reduced thioredoxin => dGDP + an oxidized thioredoxin + H2O  (CCO-CYTOSOL)
   Genes: (PP_1177) or (PP_1179)
   Note: BIOCYC: GDPREDUCT-RXN
2. ATP:nucleoside-diphosphate phosphatransferase, EC 2.7.4.6
   dGDP + ATP => dGTP + ADP  (CCO-CYTOSOL)
   Genes: PP_0849
   Note: BIOCYC: DGDPKIN-RXN

PLPSAL-PWY, PYRIDOXSYN-PWY, PWY0-845
1. Pyridoxine 5-phosphate:oxygen oxidoreductase (deaminating), EC 1.4.3.5
   pyridoxine 5'-phosphate + oxygen => pyridoxal 5'-phosphate + hydrogen peroxide  (CCO-CYTOSOL)
   Genes: PP_1129
   Note: BIOCYC: PNPOXI-RXN

succinate to cytochrome bd oxidase electron transfer
1. RXN0-5266-CPD-9956/OXYGEN-MOLECULE/PROTON//UBIQUINONE-8/PROTON/WATER.59., EC 1.10.3.14
   oxygen [CCO-IN] + 2 ubiquinol-8 [T] + 4 H+ [CCO-IN] => 2 ubiquinone-8 [T] + 4 H+ [CCO-OUT] + 2 H2O [CCO-IN]
   Genes: PP_3338
   Note: BIOCYC: RXN0-5266

CYSTSYN-PWY, SULFATE-CYS-PWY
1. serine O-acetyltransferase, EC 2.3.1.30
   L-serine + acetyl-CoA => O-acetyl-L-serine + CoA  (CCO-CYTOSOL)
   Genes: (PP_0228) or (PP_0385) or (PP_0840) or (PP_1110)
   Note: BIOCYC: SERINE-O-ACETTRAN-RXN
2. O3-Acetyl-L-serine acetate-lyase (adding hydrogen sulfide), EC 2.5.1.47
   O-acetyl-L-serine + hydrogen sulfide => L-cysteine + acetate + H+  (CCO-CYTOSOL)
   Genes: (PP_1654) or (PP_4571)
   Note: BIOCYC: ACSERLY-RXN

formaldehyde oxidation IV (thiol-independent)
1. Formaldehyde:NAD+ oxidoreductase, EC 1.2.1.46
   formaldehyde + NAD+ + H2O => formate + NADH + 2 H+  (CCO-CYTOSOL)
   Genes: (PP_0328) or (PP_2680) or (PP_2487) or (PP_0545)
   Note: BIOCYC: FORMALDEHYDE-DEHYDROGENASE-RXN

SALVPURINE2-PWY, PWY-5695
1. Xanthosine:orthophosphate ribosyltransferase, EC 2.4.2.1
   xanthosine + phosphate => alpha-D-ribose-1-phosphate + xanthine  (CCO-CYTOSOL)
   Genes: PP_3254
   Note: BIOCYC: XANTHOSINEPHOSPHORY-RXN

ARGSYN-PWY, CITRULLINE-DEG-PWY, ARGDEGRAD-PWY, ARGSYNBSUB-PWY
1. Carbamoyl-phosphate:L-ornithine carbamoyltransferase, EC 2.1.3.3
   L-ornithine + carbamoyl phosphate <=> L-citrulline + phosphate + H+  (CCO-CYTOSOL)
   Genes: (PP_1000) or (PP_1079)
   Note: BIOCYC: ORNCARBAMTRANSFER-RXN

PWY-4261, PWY0-381
1. ATP:glycerol 3-phosphotransferase, EC 2.7.1.30
   glycerol + ATP => sn-glycerol 3-phosphate + ADP + H+  (CCO-CYTOSOL)
   Genes: PP_1075
   Note: BIOCYC: GLYCEROL-KIN-RXN

QUINATEDEG-PWY, SHIKIMATEDEG-PWY
1. 3-Dehydroshikimate hydro-lyase, EC 4.2.1.118
   3-dehydroshikimate => protocatechuate + H2O  (CCO-CYTOSOL)
   Genes: PP_2554
   Note: BIOCYC: DHSHIKIMATE-DEHYDRO-RXN

PWY-7221, PWY-7228, PWY-5695
1. IMP:NAD+ oxidoreductase, EC 1.1.1.205
   IMP + NAD+ + H2O <=> XMP + NADH + H+  (CCO-CYTOSOL)
   Genes: PP_1031
   Note: BIOCYC: IMP-DEHYDROG-RXN

GALLATE-DEGRADATION-II-PWY, PWY-6339
1. 4-oxalomesaconate keto---enol-isomerase, EC 5.3.2.8
   (1E)-4-oxobut-1-ene-1,2,4-tricarboxylate <=> (1E,3E)-4-hydroxybuta-1,3-diene-1,2,4-tricarboxylate  (CCO-CYTOSOL)
   Genes: PP_2513
   Note: BIOCYC: RXN-9983

ENTNER-DOUDOROFF-PWY, GLYCOLYSIS-E-D
1. 6-Phospho-D-gluconate hydro-lyase, EC 4.2.1.12
   D-gluconate 6-phosphate => 2-dehydro-3-deoxy-D-gluconate 6-phosphate + H2O  (CCO-CYTOSOL)
   Genes: PP_1010
   Note: BIOCYC: PGLUCONDEHYDRAT-RXN
2. 2-dehydro-3-deoxy-D-gluconate-6-phosphate, EC 4.1.2.14, 4.1.2.55
   2-dehydro-3-deoxy-D-gluconate 6-phosphate => D-glyceraldehyde 3-phosphate + pyruvate  (CCO-CYTOSOL)
   Genes: PP_1024
   Note: BIOCYC: KDPGALDOL-RXN

L-arginine degradation V (arginine deiminase pathway)
1. L-Arginine iminohydrolase, EC 3.5.3.6
   L-arginine + H2O => L-citrulline + ammonium  (CCO-CYTOSOL)
   Genes: PP_1001
   Note: BIOCYC: ARGININE-DEIMINASE-RXN

CITRULLINE-DEG-PWY, ARGDEGRAD-PWY, PWY0-41
1. ATP:carbamate phosphotransferase, EC 2.7.2.2
   ammonium + CO2 + ATP <=> carbamoyl phosphate + ADP + 2 H+  (CCO-CYTOSOL)
   Genes: PP_0999
   Note: BIOCYC: CARBAMATE-KINASE-RXN

SERDEG-PWY, LCYSDEG-PWY
1. RXN-15124
   2-aminoprop-2-enoate => 2-iminopropanoate  (CCO-CYTOSOL)
   Note: BIOCYC: RXN-15124
2. RXN-15127, EC 3.5.99.10
   2-iminopropanoate + H2O => ammonium + pyruvate  (CCO-CYTOSOL)
   Note: BIOCYC: RXN-15127

L-cysteine degradation II
1. RXN-15129
   L-cysteine => 2-aminoprop-2-enoate + hydrogen sulfide  (CCO-CYTOSOL)
   Genes: PP_4571
   Note: BIOCYC: RXN-15129

pyrimidine ribonucleosides salvage III
1. Cytidine ribohydrolase, EC 3.2.2.3
   cytidine + H2O => cytosine + D-ribofuranose  (CCO-CYTOSOL)
   Genes: PP_2460
   Note: BIOCYC: RXN0-361

DETOX1-PWY, PWY-6854, DETOX1-PWY-1
1. Superoxide:superoxide oxidoreductase, EC 1.15.1.1
   2 superoxide + 2 H+ => oxygen + hydrogen peroxide  (CCO-CYTOSOL)
   Genes: (PP_0915) or (PP_0946)
   Note: BIOCYC: SUPEROX-DISMUT-RXN

ASPASN-PWY, ASPARAGINE-DEG1-PWY
1. L-Asparagine amidohydrolase, EC 3.5.1.1, 3.5.1.38
   L-asparagine + H2O => ammonium + L-aspartate  (CCO-CYTOSOL)
   Genes: (PP_0495) or (PP_2453)
   Note: BIOCYC: ASPARAGHYD-RXN

PWY0-1021, PWY-6823
1. IscS
   an [L-cysteine desulfurase]-L-cysteine + L-cysteine => an [L-cysteine desulfurase]-S-sulfanyl-L-cysteine + L-alanine  (CCO-CYTOSOL)
   Genes: (PP_0842) or (PP_1529) or (PP_2435)
   Note: BIOCYC: RXN0-308

putrescine biosynthesis III
1. L-Ornithine carboxy-lyase, EC 4.1.1.17
   L-ornithine + H+ => putrescine + CO2  (CCO-CYTOSOL)
   Genes: PP_0864
   Note: BIOCYC: ORNDECARBOX-RXN

PPGPPMET-PWY, PWY-7221, PWY-7228
1. ATP:nucleoside-diphosphate phosphatransferase, EC 2.7.4.6
   GDP + ATP => GTP + ADP  (CCO-CYTOSOL)
   Genes: PP_0849
   Note: BIOCYC: GDPKIN-RXN

PWY-5041, PWY-6151, HSERMETANA-PWY, PWY-5345
1. 5-methyltetrahydropteroyltri-L-glutamate:L-homocysteine S-methyltransferase, EC 2.1.1.14
   L-homocysteine + 5-methyltetrahydropteroyl tri-L-glutamate => tetrahydropteroyl tri-L-glutamate + L-methionine  (CCO-CYTOSOL)
   Genes: (PP_2698) or (PP_2375)
   Note: BIOCYC: HOMOCYSMET-RXN

SO4ASSIM-PWY, SULFATE-CYS-PWY, PWY-5345
1. 1.8.4.8-RXN
   3'-phosphoadenylyl-sulfate + a reduced thioredoxin => sulfite + adenosine 3',5'-bisphosphate + an oxidized thioredoxin + 2 H+  (CCO-CYTOSOL)
   Genes: PP_2328
   Note: BIOCYC: 1.8.4.8-RXN
2. hydrogen-sulfide:NADP+ oxidoreductase, EC 1.8.1.2
   sulfite + 3 NADPH + 5 H+ => hydrogen sulfide + 3 NADP+ + 3 H2O  (CCO-CYTOSOL)
   Note: BIOCYC: SULFITE-REDUCT-RXN

L-lysine biosynthesis VI
1. LL-2,6-diaminoheptanedioate:2-oxoglutarate aminotransferase, EC 2.6.1.83
   L,L-diaminopimelate + 2-oxoglutarate <=> (S)-2,3,4,5-tetrahydrodipicolinate + L-glutamate + H2O + H+  (CCO-CYTOSOL)
   Genes: PP_0817
   Note: BIOCYC: RXN-7737

PWY0-1329, PWY0-1544, PWY0-1561
1. RXN0-5268-CPD-9956/OXYGEN-MOLECULE/PROTON//UBIQUINONE-8/WATER/PROTON.59., EC 1.10.3.10
   oxygen [CCO-IN] + 2 ubiquinol-8 [T] + 5 H+ [CCO-IN] => 2 ubiquinone-8 [T] + 5 H+ [CCO-OUT] + 2 H2O [CCO-IN]
   Genes: (PP_0815) or (PP_0814) or (PP_0813) or (PP_0812)
   Note: BIOCYC: RXN0-5268

PWY-5366, PWY-6282
1. RXN-9550, EC 3.1.2.14
   a palmitoleoyl-[acp] + H2O => palmitoleate + a soluble [acyl-carrier protein] + H+  (CCO-CYTOSOL)
   Genes: PP_2318
   Note: BIOCYC: RXN-9550

acyl-[acyl-carrier protein] thioesterase pathway
1. RXN-7902, EC 3.1.2.14
   an acyl-[acyl-carrier protein] + H2O => a fatty acid + a soluble [acyl-carrier protein] + H+  (CCO-CYTOSOL)
   Genes: PP_2318
   Note: BIOCYC: RXN-7902

PWY-6613, PWY-7909
1. 5,10-Methenyltetrahydrofolate 5-hydrolase(decyclizing), EC 3.5.4.9
   a 5,10-methenyltetrahydrofolate + H2O <=> a 10-formyltetrahydrofolate + H+  (CCO-CYTOSOL)
   Genes: (PP_1945) or (PP_2265)
   Note: BIOCYC: METHENYLTHFCYCLOHYDRO-RXN

PWY0-823, PWY-40
1. Agmatine amidinohydrolase, EC 3.5.3.11
   agmatine + H2O => urea + putrescine  (CCO-CYTOSOL)
   Genes: (PP_4523) or (PP_2196)
   Note: BIOCYC: AGMATIN-RXN

L-ornithine degradation I (L-proline biosynthesis)
1. L-Ornithine ammonia-lyase(cyclizing), EC 4.3.1.12
   L-ornithine => L-proline + ammonium  (CCO-CYTOSOL)
   Genes: (PP_3190) or (PP_3533) or (PP_4431)
   Note: BIOCYC: ORNITHINE-CYCLODEAMINASE-RXN

NAD phosphorylation and dephosphorylation
1. NADP phosphatase, EC 3.1.3.1, 3.1.3.2
   NADP+ + H2O => phosphate + NAD+  (CCO-CYTOSOL)
   Genes: (PP_1903) or (PP_2167)
   Note: BIOCYC: RXN-5822

PWY-5046, VALDEG-PWY
1. 1.2.4.4-RXN
   3-methyl-2-oxobutanoate + an [apo BCAA dehydrogenase E2 protein] N6-lipoyl-L-lysine + H+ => an [apo BCAA dehydrogenase E2 protein] N6-S-[2-methylpropanoyl]dihydrolipoyl-L-lysine + CO2  (CCO-CYTOSOL)
   Genes: (PP_4401) or (PP_4402) or (PP_4403) or (PP_4404)
   Note: BIOCYC: 1.2.4.4-RXN
2. 2.3.1.168-RXN
   isobutanoyl-CoA + an [apo BCAA dehydrogenase E2 protein] N6-dihydrolipoyl-L-lysine <=> an [apo BCAA dehydrogenase E2 protein] N6-S-[2-methylpropanoyl]dihydrolipoyl-L-lysine + CoA  (CCO-CYTOSOL)
   Genes: (PP_4401) or (PP_4402) or (PP_4403) or (PP_4404)
   Note: BIOCYC: 2.3.1.168-RXN

S-adenosyl-L-methionine salvage I
1. S-Adenosyl-L-homocysteine homocysteinylribohydrolase, EC 3.2.2.9
   S-adenosyl-L-homocysteine + H2O => S-ribosyl-L-homocysteine + adenine  (CCO-CYTOSOL)
   Note: BIOCYC: ADENOSYLHOMOCYSTEINE-NUCLEOSIDASE-RXN
2. S-(5-deoxy-D-ribos-5-yl)-L-homocysteine homocysteine-lyase, EC 4.4.1.21
   S-ribosyl-L-homocysteine => L-homocysteine + autoinducer 2  (CCO-CYTOSOL)
   Note: BIOCYC: RIBOSYLHOMOCYSTEINASE-RXN

PWY-5041, PWY-6151
1. RXN-7605, EC 2.1.1.-
   a demethylated methyl donor + S-adenosyl-L-methionine => a methylated methyl donor + S-adenosyl-L-homocysteine + H+  (CCO-CYTOSOL)
   Note: BIOCYC: RXN-7605

fructose degradation
1. 1PFRUCTPHOSN-RXN, EC 2.7.1.56
   beta-D-fructofuranose 1-phosphate + ATP => beta-D-fructose 1,6-bisphosphate + ADP + H+  (CCO-CYTOSOL)
   Genes: PP_0794
   Note: BIOCYC: 1PFRUCTPHOSN-RXN

PWY-4381, PWY0-1264
1. RXN0-5055, EC 2.1.3.15
   a [carboxyl-carrier protein dimer]-N6-carboxybiotinyl-L-lysine + acetyl-CoA => malonyl-CoA + a [biotin carboxyl-carrier-protein dimer]-N6-biotinyl-L-lysine  (CCO-CYTOSOL)
   Genes: (PP_1607) or (PP_1996)
   Note: BIOCYC: RXN0-5055

PYRIDNUCSYN-PWY, PWY-5653
1. Nicotinate-nucleotide:pyrophosphate phosphoribosyltransferase, EC 2.4.2.19
   quinolinate + 5-phospho-alpha-D-ribose 1-diphosphate + 2 H+ => beta-nicotinate D-ribonucleotide + CO2 + diphosphate  (CCO-CYTOSOL)
   Genes: PP_0787
   Note: BIOCYC: QUINOPRIBOTRANS-RXN

allantoin degradation to glyoxylate III
1. (-)-Ureidoglycolate urea-lyase, EC 4.3.2.3
   (S)-ureidoglycolate => urea + glyoxylate  (CCO-CYTOSOL)
   Genes: PP_4288
   Note: BIOCYC: UREIDOGLYCOLATE-LYASE-RXN

PWY-6535, 4AMINOBUTMETAB-PWY
1. Succinate-semialdehyde:NAD+ oxidoreductase, EC 1.2.1.24
   succinate semialdehyde + NAD+ + H2O => NADH + succinate + 2 H+  (CCO-CYTOSOL)
   Genes: (PP_2488) or (PP_3151)
   Note: BIOCYC: SUCCINATE-SEMIALDEHYDE-DEHYDROGENASE-RXN

PWY-6537, 4AMINOBUTMETAB-PWY
1. Succinate-semialdehyde:NADP+ oxidoreductase, EC 1.2.1.79
   succinate semialdehyde + NADP+ + H2O => NADPH + succinate + 2 H+  (CCO-CYTOSOL)
   Genes: (PP_0213) or (PP_4422)
   Note: BIOCYC: SUCCSEMIALDDEHYDROG-RXN

O-antigen building blocks biosynthesis (E. coli)
1. UDP-D-galactopyranose furanomutase, EC 5.4.99.9
   UDP-alpha-D-galactose => UDP-alpha-D-galactofuranose  (CCO-CYTOSOL)
   Note: BIOCYC: GALPMUT-RXN

phosphatidylcholine biosynthesis VI
1. 2.7.8.24-RXN
   choline + a CDP-diacylglycerol => a phosphatidylcholine + CMP + H+  (CCO-CYTOSOL)
   Genes: PP_0731
   Note: BIOCYC: 2.7.8.24-RXN

SALVADEHYPOX-PWY, PWY-5695
1. xanthine:NAD+ oxidoreductase, EC 1.17.1.4
   xanthine + NAD+ + H2O => urate + NADH + H+  (CCO-CYTOSOL)
   Genes: (PP_4234) or (PP_4278) or (PP_4279) or (PP_4280)
   Note: BIOCYC: RXN0-901

5,6-dimethylbenzimidazole biosynthesis I (aerobic)
1. 5,6-dimethylbenzimidazole synthase, EC 1.13.11.79
   FMNH2 + oxygen => dialurate + D-erythrose 4-phosphate + 5,6-dimethylbenzimidazole  (CCO-CYTOSOL)
   Genes: PP_1674
   Note: BIOCYC: RXN-8771

octaprenyl diphosphate biosynthesis
1. Octaprenyl pyrophosphate synthase, EC 2.5.1.90
   (2E,6E)-farnesyl diphosphate + 5 isopentenyl diphosphate => all-trans-octaprenyl diphosphate + 5 diphosphate  (CCO-CYTOSOL)
   Genes: PP_0687
   Note: BIOCYC: RXN-8992

L-glutamate degradation I
1. L-Glutamate:NAD+ oxidoreductase (deaminating), EC 1.4.1.2
   L-glutamate + NAD+ + H2O => ammonium + 2-oxoglutarate + NADH + H+  (CCO-CYTOSOL)
   Genes: PP_2080
   Note: BIOCYC: GLUTAMATE-DEHYDROGENASE-RXN

GLYSYN-PWY, SER-GLYSYN-PWY, PWY-2161
1. 5,10-Methylenetetrahydrofolate:glycine hydroxymethyltransferase, EC 2.1.2.1
   L-serine + a tetrahydrofolate <=> a 5,10-methylenetetrahydrofolate + glycine + H2O  (CCO-CYTOSOL)
   Genes: (PP_0322) or (PP_0671)
   Note: BIOCYC: GLYOHMETRANS-RXN

mannitol degradation I
1. D-Mannitol-1-phosphate:NAD+ 5-oxidoreductase, EC 1.1.1.17
   D-mannitol 1-phosphate + NAD+ => beta-D-fructofuranose 6-phosphate + NADH + H+  (CCO-CYTOSOL)
   Genes: PP_2052
   Note: BIOCYC: MANNPDEHYDROG-RXN